AGORA2 Lactobacillus delbrueckii subsp bulgaricus ATCC 11842: genome-scale metabolic model of Lactobacillus delbrueckii subsp bulgaricus ATCC 11842 (version 2.01)
AGORA2 reconstructs the metabolism of human-associated microbes: drafts from KBase/ModelSEED refined with the DEMETER pipeline (Heinken et al. 2023, PMID 36658342).

The model has 996 reactions, 902 metabolites and 569 genes. Metabolites by compartment: cytoplasm 766, extracellular 136.
Reactions are grouped by the subsystem they have in other AGORA2 strains.

Subsystems (reactions, genes):
- Exchange/demand reaction: 152, 108
- Transport, extracellular: 138, 106
- Fatty acid synthesis: 104, 7
- Glycerophospholipid metabolism: 99, 17
- Cell wall biosynthesis: 68, 22
- Nucleotide interconversion: 53, 28
- Glycolysis/gluconeogenesis: 27, 34
- Pyrimidine synthesis: 22, 29
- Folate metabolism: 20, 17
- Methionine and cysteine metabolism: 19, 23
- Ubiquinone and other terpenoid-quinone biosynthesis: 18, 0
- Peptide metabolism: 18, 3
- Pyruvate metabolism: 13, 18
- Vitamin B12 metabolism: 13, 3
- Purine synthesis: 11, 11
- Pyrimidine catabolism: 11, 7
- Aminosugar metabolism: 10, 10
- Glycine, serine, alanine, and threonine metabolism: 10, 7
- Pentose phosphate pathway: 10, 12
- Fatty acid oxidation: 8, 4
- CoA synthesis: 8, 6
- Alanine and aspartate metabolism: 8, 13
- Thiamine metabolism: 8, 5
- Vitamin B2 metabolism: 8, 9
- Phenylalanine metabolism: 8, 3
- Terpenoid backbone biosynthesis: 8, 7
- NAD metabolism: 8, 6
- Glyoxylate and dicarboxylate metabolism: 7, 3
- Heme synthesis: 6, 0
- Valine, leucine, and isoleucine metabolism: 6, 2
- Vitamin B6 metabolism: 5, 4
- Purine catabolism: 5, 7
- Arginine and proline metabolism: 5, 3
- Starch and sucrose metabolism: 5, 4
- Cholesterol metabolism: 5, 2
- Squalene and cholesterol synthesis: 5, 5
- Fructose and mannose metabolism: 5, 4
- Galactose metabolism: 5, 3
- Nucleotide salvage pathway: 4, 6
- Urea cycle: 4, 2
- Respiration: 4, 9
- Drug metabolism: 4, 4
- Citric acid cycle: 4, 8
- Lysine metabolism: 3, 0
- Plant polysaccharide degradation: 3, 0
- Pentose and glucuronate interconversions: 2, 3
- Biotin metabolism: 2, 3
- Reactions with no subsystem: 2, 0
- Transport: 2, 0
- Lipopolysaccharide biosynthesis: 2, 2
- Glutamate metabolism: 2, 2
- tRNA Charging: 2, 1
- Propanoate metabolism: 2, 2
- Benzoate degradation: 1, 1
- Aminobenzoate degradation: 1, 1
- Tryptophan metabolism: 1, 1
- Glutathione metabolism: 1, 3
- Exchange and demand reactions: 1, 0
- Nucleotide sugar metabolism: 1, 1
- Heparan sulfate degradation: 1, 1
- Tetrahydrobiopterin metabolism: 1, 1
- Miscellaneous: 1, 1
- Selenoamino acid metabolism: 1, 1
- Oxidative phosphorylation: 1, 1
- ROS detoxification: 1, 1
- Others: 1, 1
- Sulfur metabolism: 1, 2
- Unassigned: 1, 1

Biomass reaction biomass205: 0.0079397 10-Formyltetrahydrofolate + 0.0079397 2-Demethylmenaquinone 8 + 0.0079397 5-Methyltetrahydrofolate + 0.0079397 acyl carrier protein + 0.0018061 Peptidoglycan polymer (n subunits) + 0.0079397 Adenosylcobalamin + 0.0018061 Anteisoheptadecanoyllipoteichoic acid (n=24), linked, unsubstituted + 0.0018061 Anteisoheptadecanoyllipoteichoic acid (n=24), linked, N-acetyl-D-glucosamine + 0.0018061 Anteisoheptadecanoyllipoteichoic acid (n=24), linked, D-alanine substituted + 0.0018061 Anteisoheptadecanoyllipoteichoic acid (n=24), linked, glucose substituted + 0.26756 L-alanine + 0.0079397 S-Adenosyl-L-methionine + 0.1934 L-arginine + 0.14833 L-asparagine + 0.14833 L-aspartate + 41.2914 ATP + 0.0079397 calcium(2+) + 0.0079397 Chloride + 0.0085871 cardiolipin (tetraoctadecanoyl, n-C18:0) + 0.0085871 cardiolipin (14-methyl-hexadecanoyl, anteiso-C17) + 0.0085871 cardiolipin (15-methyl-hexadecanoyl, iso-C17) + 0.0079397 Coenzyme A + 0.0079397 Co2+ + 0.026124 CTP + 0.0079397 Cu2+ + 0.056954 L-cysteine + 0.013437 dATP + 0.013437 dCTP + 0.013437 dGTP + DNA replication + 0.013437 dTTP + 0.0079397 Flavin adenine dinucleotide oxidized + 0.0079397 Fe2+ + 0.0079397 Fe3+ + 0.26101 L-glutamine + 0.26101 L-glutamate + 0.40933 Glycine + 0.0018061 glycerol teichoic acid (n=45), linked, unsubstituted + 0.0018061 glycerol teichoic acid (n=45), linked, D-ala substituted + 0.0018061 glycerol teichoic acid (n=45), linked, glucose substituted + 0.0079397 Reduced glutathione + 0.042403 GTP + 37.16 Water + 0.081948 L-histidine + 0.0018061 Isoheptadecanoyllipoteichoic acid (n=24), linked, unsubstituted + 0.0018061 Isoheptadecanoyllipoteichoic acid (n=24), linked, N-acetyl-D-glucosamine + 0.0018061 Isoheptadecanoyllipoteichoic acid (n=24), linked, D-alanine substituted + 0.0018061 Isoheptadecanoyllipoteichoic acid (n=24), linked, glucose substituted + 0.27043 L-isoleucine + 0.0079397 potassium + 0.34746 L-leucine + 0.3237 L-lysine + 0.1135 L-methionine + 0.0079397 magnesium + 0.0079397 Mn2+ + 0.0079397 Menaquinone 8 + 0.0079397 Nicotinamide adenine dinucleotide + 0.0079397 Nicotinamide adenine dinucleotide phosphate + 0.0085871 phosphatidylethanolamine (dioctadecanoyl, n-C18:0) + 0.0085871 Phosphatidylethanolamine (14-methyl-hexadecanoyl, anteiso-C17) + 0.0085871 Phosphatidylethanolamine (15-methyl-hexadecanoyl, iso-C17) + 0.0085871 Phosphatidylglycerol (dioctadecanoyl, n-C18:0) + 0.0085871 Phosphatidylglycerol (14-methyl-hexadecanoyl, anteiso-C17) + 0.0085871 Phosphatidylglycerol (15-methyl-hexadecanoyl, iso-C17) + 0.17619 L-phenylalanine + 0.0079397 Protoheme + 0.16103 L-proline + Protein biosynthesis + 0.0079397 Putrescine + 0.0079397 Pyridoxal 5-phosphate + 0.0079397 Ubiquinone-8 + 0.0079397 Riboflavin + RNA transcription + 0.21675 L-serine + 0.0079397 Siroheme + 0.0079397 sulfate + 0.0079397 Spermidine + 0.0018061 Stearoyllipoteichoic acid (n=24), linked, unsubstituted + 0.0018061 Stearoyllipoteichoic acid (n=24), linked, N-acetyl-D-glucosamine + 0.0018061 Stearoyllipoteichoic acid (n=24), linked, D-alanine substituted + 0.0018061 Stearoyllipoteichoic acid (n=24), linked, glucose substituted + 0.0018061 minor teichoic acid (acetylgalactosamine glucose phosphate, n=30) + 0.0079397 5,6,7,8-Tetrahydrofolate + 0.0079397 Thiamine diphosphate + 0.18684 L-threonine + 0.054496 L-tryptophan + 0.11104 L-tyrosine + 0.0018061 Undecaprenyl diphosphate + 0.028225 UTP + 0.30772 L-valine + 0.0079397 Zinc => 0.0072242 Peptidoglycan polymer (n-1 subunits) + 41.257 ADP + 0.0079397 apoprotein + Produced biomass + 0.0079397 Cobinamide + 0.0079397 5,6-Dimethylbenzimidazole + 41.257 proton + 41.2491 hydrogenphosphate + 0.18489 Diphosphate